Pinene, camphor and geraniol degradation - Myxococcus sp. SDU36
KEGG pathway myk00907
Organism: Myxococcus sp. SDU36 (Prokaryotes > Bacteria > Myxococcota > Myxococcus)
Genes are placed on KEGG's reference pathway by orthology. The organism may not use every step.
Only part of this genome's gene assignments is listed here.
Class: Metabolism > Metabolism of terpenoids and polyketides

Reactions:
- Geranoyl-CoA => 3-(4-Methylpent-3-en-1-yl)pent-2-enedioyl-CoA. ATP + Geranoyl-CoA + HCO3- <=> ADP + Orthophosphate + 3-(4-Methylpent-3-en-1-yl)pent-2-enedioyl-CoA (R03494, EC 6.4.1.5). Catalysed by geranyl-CoA carboxylase beta subunit: KGD87_26885.
